One subsystem of AGORA2 Salmonella enterica subsp enterica serovar Newport str Levine 15, a genome-scale metabolic model of Salmonella enterica subsp enterica serovar Newport str Levine 15, version 2.01: 9 reactions and 22 genes.

- L-cysteinylglycine + H2O → L-cysteine + Glycine in the cytosol. Alanyl Aminopeptidase (Cys-Gly) (EC 3.4.11.1, 3.4.11.2, 3.4.11.23, 3.4.13.-, 3.4.13.18), encoded by (SEENLE15_RS19805 or WP_001018214.1) or SEENLE15_RS21620 or SEENLE15_RS15505 or SEENLE15_RS19245 or SEENLE15_RS16445 or (WP_000133541.1 or SEENLE15_RS06885) or (SEENLE15_RS21405 or SEENLE15_RS16445).
- ATP + L-cysteine + L-glutamate → ADP + gamma-L-Glutamyl-L-cysteine + H+ + phosphate in the cytosol. Gamma-Glutamylcysteine Synthetase (EC 6.3.2.2), encoded by WP_000611821.1 or SEENLE15_RS05435 or WP_001196919.1.
- ATP + gamma-L-Glutamyl-L-cysteine + Glycine → ADP + Reduced glutathione + H+ + phosphate in the cytosol. Glutathione Synthetase (EC 6.3.2.3), encoded by SEENLE15_RS03910 or WP_000593248.1.
- 15(S)-HPETE(1-) + 2 Reduced glutathione ⇌ Oxidized glutathione + H2O + (15S)-15-Hydroxy-5,8,11-cis-13-trans-eicosatetraenoate in the cytosol. Glutathione: 15-HPETE oxidoreductase, encoded by SEENLE15_RS13615 or WP_001181565.1.
- 2 Reduced glutathione + NADP+ ⇌ Oxidized glutathione + H+ + NADPH in the cytosol. glutathione disulfide reductase (EC 1.8.1.7), encoded by SEENLE15_RS01240.
- 2 Reduced glutathione + Hydrogen peroxide → Oxidized glutathione + 2 H2O in the cytosol. Glutathione Peroxidase (EC 1.11.1.9), encoded by (WP_001181565.1 or SEENLE15_RS13615) or (SEENLE15_RS13615 or WP_001181565.1).
- gamma-L-Glutamyl-L-cysteine → 5-oxoprolinate + L-cysteine in the cytosol. (5-L-Glutamyl)-L-Amino-Acid 5-Glutamyltransferase (Cyclizing) (EC 2.3.2.4), encoded by WP_001219167.1.
- 5-oxoprolinate + ATP + 2 H2O → ADP + L-glutamate + H+ + phosphate in the cytosol. 5-Oxoproline Amidohydrolase (ATP-Hydrolysing) (Ir) (EC 3.5.2.9), encoded by SEENLE15_RS04000 or WP_000105550.1.
- N1,N8-Bis(glutathionyl)spermidine + Hydroperoxide ⇌ H2O + ROH + Trypanothione disulfide in the cytosol. trypanothione:hydroperoxide oxidoreductase, encoded by WP_001068686.1 or WP_000152297.1.

Subsystem: Glutathione metabolism